Carbohydrate Metabolism:Inositol phosphate metabolism in an organism or community that the file does not name
Subsystem of iCY1106_github_orig (zoey-rw/soil_microbe_GEMs), a genome-scale metabolic model of an organism or community that the file does not name. It holds 17 reactions and 22 genes.

1. Acetolactate synthase, EC 2.2.1.6
   pyruvate + H+ + 2-oxobutanoate => CO2 + (s)-2-aceto-2-hydroxybutanoate  (mitochondrion)
   Genes: MA-120-147 and MA-120-150 and MA-182-73

2. phosphatidylinositol bisphosphatase, EC 3.1.3.66
   H2O + 1-Phosphatidyl-1D-myo-inositol 3,4-bisphosphate => H+ + orthophosphate + 1-phosphatidyl-1d-myo-inositol 3-phosphate  (cytoplasm)
   Genes: MA-210-29

3. 1-phosphatidylinositol 4-kinase, EC 2.7.1.67
   adenosine 5'-triphosphate + H2O + 1-phosphatidyl-1d-myo-inositol 3-phosphate => adenosine 5'-diphosphate + orthophosphate + 1-phosphatidyl-1d-myo-inositol 4-phosphate  (cytoplasm)
   Genes: (MA-326-98) or (MA-182-81) or (MA-90-284)

4. 1-phosphatidylinositol-4-phosphate 5-kinase, EC 2.7.1.68
   adenosine 5'-triphosphate + H+ + 1-phosphatidyl-1d-myo-inositol 4-phosphate => adenosine 5'-diphosphate + 1-phosphatidyl-1d-myo-inositol 4,5-bisphosphates  (cytoplasm)
   Genes: (MA-090-453) or (MA-297-552)

5. aspartate carbamoyltransferase, EC 3.1.3.67
   H2O + Phosphatidylinositol-3,4,5-trisphosphate <=> H+ + orthophosphate + 1-phosphatidyl-1d-myo-inositol 4,5-bisphosphates  (cytoplasm)
   Genes: MA-184-417

6. phosphoinositide phospholipase C, EC 3.1.4.11
   H2O + 1-phosphatidyl-1d-myo-inositol 4,5-bisphosphates <=> H+ + 1D-myo-inositol 1,4,5-trisphosphate + 1,2-Diacyl-sn-glycerol  (cytoplasm)
   Genes: MA-213-419

7. 1-phosphatidylinositol-3-phosphate 5-kinase, EC 2.7.1.150
   adenosine 5'-triphosphate + H+ + 1-phosphatidyl-1d-myo-inositol 3-phosphate => adenosine 5'-diphosphate + 1-phosphatidyl-1d-myo-inositol 3,5-bisphosphate  (cytoplasm)
   Genes: MA-111-24

8. inositol-3,4-bisphosphate 4-phosphatase, EC 3.1.3.66
   H+ + H2O + D-myo-Inositol 3,4-bisphosphate => orthophosphate + 1d-myo-inositol 3-phosphate  (mitochondrion)
   Genes: MA-210-19

9. myo-inositol-1(or 4)-monophosphatase, EC 3.1.3.25
   H+ + H2O + inositol 4-phosphate => orthophosphate + myo-inositol  (cytoplasm)
   Genes: MA-213-355

10. CDP-diacylglycerol-inositol 3-phosphatidyltransferase, EC 2.7.8.11
   myo-inositol + cdpdiacylglycerol <=> 1-phosphatidyl-1d-myo-inositols + cytidine-5'-monophosphate  (cytoplasm)
   Genes: MA-213-551

11. phosphatidylinositol 3-kinase, EC 2.7.1.137
   adenosine 5'-triphosphate + H+ + 1-phosphatidyl-1d-myo-inositols => adenosine 5'-diphosphate + 1-phosphatidyl-1d-myo-inositol 3-phosphate  (cytoplasm)
   Genes: (MA-072-102) or (MA-334-451)

12. myo-inositol-1-phosphate synthase, EC 5.5.1.4
   alpha-d-glucose 6-phosphate <=> 1d-myo-inositol 3-phosphate  (cytoplasm)
   Genes: MA-153-326

13. inositol-phosphate phosphatase, EC 3.1.3.25
   H+ + H2O + 1d-myo-inositol 3-phosphate => orthophosphate + myo-inositol  (cytoplasm)
   Genes: (MA-213-355) or (MA-120-492)

14. MINPP1; multiple inositol-polyphosphate phosphatase, EC 3.1.3.62
   H+ + H2O + 1D-myo-Inositol 1,3,4,5-tetrakisphosphate => orthophosphate + 1D-myo-inositol 1,4,5-trisphosphate  (cytoplasm)
   Genes: MA-153-184

15. inositol-polyphosphate multikinase, EC 2.7.1.151
   adenosine 5'-triphosphate + Inositol 1,4,5,6-tetrakisphosphate => H+ + adenosine 5'-diphosphate + Inositol 1,3,4,5,6-pentakisphosphate  (cytoplasm)
   Genes: MA-072-79

16. inositol-pentakisphosphate 2-kinase, EC 2.7.1.158
   adenosine 5'-triphosphate + Inositol 1,3,4,5,6-pentakisphosphate => H+ + adenosine 5'-diphosphate + Phytate;myo-Inositol hexakisphosphate  (cytoplasm)
   Genes: MA-334-342

17. 1D-myo-Inositol-1,2-cyclic-phosphate 2-inositolphosphohydrolase;myo-inositol-1(or 4)-monophosphatase, EC 3.1.3.25
   2 H2O + 1D-myo-inositol 1,2-cyclic phosphate => orthophosphate + myo-inositol  (cytoplasm)
   Genes: MA-213-355

Genes: MA-120-147, MA-120-150, MA-182-73, MA-072-102, MA-334-451, MA-326-98, MA-182-81, MA-90-284, MA-090-453, MA-297-552, MA-210-29, MA-184-417, MA-213-419, MA-210-19, MA-111-24, MA-213-355, MA-120-492, MA-213-551, MA-153-326, MA-334-342, MA-153-184, MA-072-79